pair10_40-400REF (csiro/PLUM): Purine and Pyrimidine Biosynthesis
Organism: Pseudomonas aeruginosa PAO1
3 reactions and 2 genes.
The model file names no subsystems; reactions are grouped by the subsystem or pathway that their identifiers have in BiGG, VMH, KEGG or MetaCyc, so a group may be only a fragment of its pathway.

1. CTP synthase (glutamine), EC 6.3.4.2
   UTP + ATP + L-Glutamine + H2O -> ADP + CTP + L-Glutamate + 2 H+ + Phosphate  (cytosol)
   Genes: pyrG [PA3637]

2. IMP cyclohydrolase, EC 2.1.2.3, 3.5.4.10
   IMP + H2O <-> 5-Formamido-1-(5-phospho-D-ribosyl)imidazole-4-carboxamide  (cytosol)
   Genes: purH [PA4854]

3. Dihydroorotase, EC 3.5.2.3
   (S)-Dihydroorotate + H2O -> N-Carbamoyl-L-aspartate + H+  (cytosol)